bacterial bioluminescence in an organism or community that the file does not name
Subsystem of Rectum.out.p_ctg.gfa.seq.fa.len.circular.fa.179 (ParkinsonLab/ChickenGIT_modeling), a genome-scale metabolic model of an organism or community that the file does not name. It holds 6 reactions and 1 gene.

reaction | equation | compartment | EC | gene rule | PMID
Dodecanoyl-[acyl-carrier-protein] hydrolase | H2O + Dodecanoyl-ACP -> H+ + ACP + ddca | cytosol | 3.1.2.21 | Rectum_out_p_ctg_gfa_seq_fa_len_circular_703310_705469 | -
fatty-acyl-ACP hydrolase | H2O + Decanoyl-ACP -> H+ + ACP + Decanoate | cytosol | 3.1.2.14 | - | -
fatty-acyl-ACP hydrolase | H2O + Myristoyl-ACP -> H+ + ACP + Myristic acid | cytosol | 3.1.2.14 | - | -
fatty-acyl-ACP hydrolase | H2O + Octanoyl-ACP -> H+ + ACP + octanoate | cytosol | 3.1.2.14 | - | -
fatty-acyl-ACP hydrolase | H2O + Octadecanoyl-ACP -> H+ + ACP + ocdca | cytosol | 3.1.2.14 | - | -
RXN-9548 | H2O + Stearoyl-[acyl-carrier protein] -> H+ + ACP + ocdca | cytosol | 3.1.2.14 | - | -